One subsystem of Model Exported from COBRA Toolbox (hongzhonglu/yeast_GEM_multi_omics_analysis), a genome-scale metabolic model of Saccharomyces cerevisiae S288C: 11 reactions and 8 genes.

1. ATP phosphoribosyltransferase
   ATP + PRPP => 5-phosphoribosyl-ATP + diphosphate  (cytoplasm)
   Genes: HIS1

2. phosphoribosyl-ATP pyrophosphatase
   5-phosphoribosyl-ATP + H2O => 1-(5-phosphoribosyl)-5'-AMP + diphosphate + H+  (cytoplasm)
   Genes: HIS4

3. phosphoribosyl-AMP cyclohydrolase
   1-(5-phosphoribosyl)-5'-AMP + H2O => 1-(5-phospho-D-ribosyl)-5-[(5-phospho-D-ribosylamino)methylideneamino]imidazole-4-carboxamide  (cytoplasm)
   Genes: HIS4

4. 1-(5-phosphoribosyl)-5-[(5-phosphoribosylamino)methylideneamino)imidazole-4-carboxamide isomerase
   1-(5-phospho-D-ribosyl)-5-[(5-phospho-D-ribosylamino)methylideneamino]imidazole-4-carboxamide => 5-[(5-phospho-1-deoxy-D-ribulos-1-ylamino)methylideneamino]-1-(5-phospho-D-ribosyl)imidazole-4-carboxamide  (cytoplasm)
   Genes: HIS6

5. Imidazole-glycerol-3-phosphate synthase
   5-[(5-phospho-1-deoxy-D-ribulos-1-ylamino)methylideneamino]-1-(5-phospho-D-ribosyl)imidazole-4-carboxamide + L-glutamine => AICAR + D-erythro-1-(imidazol-4-yl)glycerol 3-phosphate + H+ + L-glutamate  (cytoplasm)
   Genes: HIS7

6. imidazoleglycerol-phosphate dehydratase
   D-erythro-1-(imidazol-4-yl)glycerol 3-phosphate => 3-(imidazol-4-yl)-2-oxopropyl dihydrogen phosphate + H2O  (cytoplasm)
   Genes: HIS3

7. histidinol-phosphate transaminase
   3-(imidazol-4-yl)-2-oxopropyl dihydrogen phosphate + L-glutamate => 2-oxoglutarate + L-histidinol phosphate  (cytoplasm)
   Genes: HIS5

8. histidinol-phosphatase
   H2O + L-histidinol phosphate => L-histidinol + phosphate  (cytoplasm)
   Genes: HIS2

9. histidinol dehydrogenase
   H2O + L-histidinol + 2 NAD => 3 H+ + L-histidine + 2 NADH  (cytoplasm)
   Genes: HIS4

10. raffinose invertase
   H2O + raffinose => D-fructose + melibiose  (cytoplasm)
   Note: model.S(612,2007) curated (PR #222)

11. S-adenosyl-L-methionine:carnosine N-methyltransferase
   S-adenosyl-L-methionine + carnosine <=> H+ + S-adenosyl-L-homocysteine + anserine  (cytoplasm)
   Genes: YNL092W
   Note: added after new annotation (PR #142)

Subsystem: Histidine metabolism